One subsystem of bin.1.orig (franciscozorrilla/metaGEM), a genome-scale metabolic model of an organism or community that the file does not name: 4 reactions and 4 genes.
The model file names no subsystems; reactions are grouped by the subsystem or pathway that their identifiers have in BiGG, VMH, KEGG or MetaCyc, so a group may be only a fragment of its pathway.

reaction | equation | compartment | EC | gene rule | PMID
Malate dehydrogenase | L-Malate + NAD+ <-> H+ + NADH + Oxaloacetate | cytosol | 1.1.1.37 | NODE_7311_length_1136_cov_2_973173 | -
Citrate synthase | Acetyl-CoA + H2O + Oxaloacetate -> Citrate + CoA + H+ | cytosol | 2.3.3.3 | NODE_4178_length_1535_cov_2_480405 | -
Aconitase | Citrate <-> Isocitrate | cytosol | 4.2.1.3 | NODE_5987_length_1263_cov_1_980132 | -
Isocitrate dehydrogenase (NADP) | Isocitrate + NADP+ <-> 2-Oxoglutarate + CO2 + NADPH | cytosol | 1.1.1.42 | NODE_5063_length_1384_cov_2_583898 | -

Genes: NODE_5987_length_1263_cov_1_980132, NODE_4178_length_1535_cov_2_480405, NODE_5063_length_1384_cov_2_583898, NODE_7311_length_1136_cov_2_973173

Subsystem: Citric Acid Cycle